filtered-Reactions.tbl (DriesClose/Validation-PaRMMoSaHN): thioredoxin pathway
Organism: an organism or community that the file does not name
3 reactions and 4 genes.

- H+ + NADPH + trdox → NADP + trdrd in the cytosol. NADPH:oxidized-thioredoxin oxidoreductase (EC 1.8.1.9, 1.6.4.5), encoded by OCPOBL_08700 or OCPOBL_11410 or OCPOBL_17645 or OCPOBL_21175. KEGG R02016; MetaNetX MNXR104766.
- NADPH + S-Glutathionyl-L-cysteine → NADP + L-Cysteine + GSH in the cytosol. L-cysteine,glutathione:NADP+ oxidoreductase (disulfide-forming) (EC 1.8.1.9, 1.6.4.5), encoded by OCPOBL_08700 or OCPOBL_11410 or OCPOBL_17645 or OCPOBL_21175. KEGG R00900; MetaNetX MNXR106738.
- 2 H+ + 2 NADPH + Methylselenic acid → 2 H2O + 2 NADP + Methaneselenol in the cytosol. methaneselenol:NADP+ oxidoreductase (EC 1.8.1.9, 1.6.4.5), encoded by OCPOBL_08700 or OCPOBL_11410 or OCPOBL_17645 or OCPOBL_21175.

Genes: OCPOBL_08700, OCPOBL_11410, OCPOBL_17645, OCPOBL_21175